iCN718 strain model 470.1375: beta-Alanine metabolism
Organism: Acinetobacter baumannii strain 470.1375
5 reactions and 7 genes.

reaction | equation | compartment | EC | gene rule | PMID
Beta-Aminopropion aldehyde NAD+ oxidoreductase | Beta-Aminopropion aldehyde + H2O + NAD+ → Beta-Alanine + 2 H+ + NADH | cytosol | - | ABAYE1028 or ABAYE1460 or ABAYE2333 or ABAYE2837 | -
B alanine pyruvate aminotransferase | Beta-Alanine + Pyruvate ⇌ L-Alanine + Malonate semialdehyde | cytosol | 2.6.1.18 | ABAYE1295 | -
ALAB | 2-Oxoglutarate + Beta-Alanine ⇌ L-Glutamate + All-trans-Octaprenyl diphosphate | cytosol | - | - | -
Aspartate 1-decarboxylase | L-Aspartate + H+ → Beta-Alanine + CO2 | cytosol | 4.1.1.11, 4.1.1.15 | ABAYE2984 | -
CAO | 1 3 Diaminopropane + O2 ⇌ 3 Aminopropanal + Hydrogen peroxide + Ammonium | cytosol | - | tynA | -